glycine biosynthesis II in [Eubacterium] sulci
Subsystem of 143393.0 (lanl/friendlyNets), a genome-scale metabolic model of [Eubacterium] sulci. It holds 3 reactions.
The model file names no subsystems; reactions are grouped by the subsystem or pathway that their identifiers have in BiGG, VMH, KEGG or MetaCyc, so a group may be only a fragment of its pathway.

1. RXN-8629 (rxn25042_c0), EC 1.8.1.4
   DIHYDROLIPOYL-GCVH + NAD => PROTEIN-LIPOYLLYSINE + NADH + H+  (cytosol)

2. glycine:H-protein-lipoyllysine oxidoreductase (decarboxylating, acceptor-amino-methylating) (rxn19764_c0), EC 1.4.4.2
   Glycine + H+ + PROTEIN-LIPOYLLYSINE => CO2 + AMINOMETHYLDIHYDROLIPOYL-GCVH  (cytosol)

3. [protein]-8-S-aminomethyldihydrolipoyllysine:tetrahydrofolate aminomethyltransferase (ammonia-forming) (rxn19766_c0), EC 2.1.2.10
   AMINOMETHYLDIHYDROLIPOYL-GCVH + Tetrahydrofolate => NH3 + 5-10-Methylenetetrahydrofolate + DIHYDROLIPOYL-GCVH  (cytosol)